A KEGG organism pathway
Organism: Bifidobacterium catenulatum subsp. puerorum PV20-2 (Prokaryotes > Bacteria > Actinomycetota > Bifidobacterium)
Projected from a reference pathway through KEGG orthologs, so not all of it need apply to this organism.
Only part of this genome's gene assignments is listed here.

## Reactions
- O-Phospho-4-hydroxy-L-threonine => 4-Hydroxy-L-threonine. O-Phospho-4-hydroxy-L-threonine + H2O <=> 4-Hydroxy-L-threonine + Orthophosphate (R05086, EC 4.2.3.1). Catalysed by threonine synthase: AH68_06120.

This pathway is Vitamin B6 metabolism - Bifidobacterium catenulatum subsp. puerorum PV20-2.
KEGG pathway bka00750
Class: Metabolism > Metabolism of cofactors and vitamins
